Pathway: Biosynthesis of nucleotide sugars - Geothrix sp. PMB-07
KEGG pathway gep01250
Organism: Geothrix sp. PMB-07 (Prokaryotes > Bacteria > Acidobacteriota > Geothrix)
Genes are placed on KEGG's reference pathway by orthology. The organism may not use every step.
Only part of this genome's gene assignments is listed here.
Class: Pathway map

## UDP-MurNAc biosynthesis, Fru-6P => UDP-MurNAc (module M00995, complete in this genome)
(1) D-Fructose 6-phosphate => D-Glucosamine 6-phosphate. L-Glutamine + D-Fructose 6-phosphate <=> L-Glutamate + D-Glucosamine 6-phosphate (R00768, EC 2.6.1.16). Catalysed by glutamine---fructose-6-phosphate transaminase (isomerizing): glmS (Q9293_03885).
(2) D-Glucosamine 6-phosphate => alpha-D-Glucosamine 1-phosphate. Reaction R02060.
(3) alpha-D-Glucosamine 1-phosphate => N-Acetyl-alpha-D-glucosamine 1-phosphate. Acetyl-CoA + alpha-D-Glucosamine 1-phosphate <=> CoA + N-Acetyl-alpha-D-glucosamine 1-phosphate (R05332, EC 2.3.1.157). Catalysed by bifunctional UDP-N-acetylglucosamine pyrophosphorylase / glucosamine-1-phosphate N-acetyltransferase: glmU (Q9293_09255).
(4) N-Acetyl-alpha-D-glucosamine 1-phosphate => UDP-N-acetyl-alpha-D-glucosamine. UTP + N-Acetyl-alpha-D-glucosamine 1-phosphate <=> Diphosphate + UDP-N-acetyl-alpha-D-glucosamine (R00416, EC 2.7.7.23). Catalysed by bifunctional UDP-N-acetylglucosamine pyrophosphorylase / glucosamine-1-phosphate N-acetyltransferase: glmU.
(5) UDP-N-acetyl-alpha-D-glucosamine => UDP-N-acetyl-3-(1-carboxyvinyl)-D-glucosamine. Phosphoenolpyruvate + UDP-N-acetyl-alpha-D-glucosamine <=> UDP-N-acetyl-3-(1-carboxyvinyl)-D-glucosamine + Orthophosphate (R00660, EC 2.5.1.7). Catalysed by UDP-N-acetylglucosamine 1-carboxyvinyltransferase: murA (Q9293_15370).
(6) UDP-N-acetyl-3-(1-carboxyvinyl)-D-glucosamine => UDP-N-acetylmuramate. UDP-N-acetylmuramate + NAD+ <=> UDP-N-acetyl-3-(1-carboxyvinyl)-D-glucosamine + NADH + H+ (R03191, EC 1.3.1.98). Catalysed by UDP-N-acetylmuramate dehydrogenase: murB (Q9293_16190). Alternatively: UDP-N-acetylmuramate + NADP+ <=> UDP-N-acetyl-3-(1-carboxyvinyl)-D-glucosamine + NADPH + H+ (R03192, EC 1.3.1.98). Catalysed by UDP-N-acetylmuramate dehydrogenase: murB.

## ADP-LDmanHep biosynthesis, sedoheptulose-7P => ADP-LDmanHep (module M00064, complete in this genome)
(1) Sedoheptulose 7-phosphate <=> D-glycero-beta-D-manno-Heptose 7-phosphate (R05645, EC 5.3.1.28). Catalysed by D-sedoheptulose 7-phosphate isomerase: gmhA (Q9293_01415).
(2) D-glycero-beta-D-manno-Heptose 7-phosphate => D-glycero-beta-D-manno-Heptose 1,7-bisphosphate. ATP + D-glycero-beta-D-manno-Heptose 7-phosphate <=> ADP + D-glycero-beta-D-manno-Heptose 1,7-bisphosphate (R05646, EC 2.7.1.167). Catalysed by D-glycero-beta-D-manno-heptose-7-phosphate kinase: rfaE1 (Q9293_15265).
(3) D-glycero-beta-D-manno-Heptose 1,7-bisphosphate => D-glycero-beta-D-manno-Heptose 1-phosphate. Reaction R05647.
(4) D-glycero-beta-D-manno-Heptose 1-phosphate => ADP-D-glycero-beta-D-manno-heptose. ATP + D-glycero-beta-D-manno-Heptose 1-phosphate <=> Diphosphate + ADP-D-glycero-beta-D-manno-heptose (R05644, EC 2.7.7.70). Catalysed by D-glycero-beta-D-manno-heptose 1-phosphate adenylyltransferase: rfaE2 (Q9293_17455).
(5) ADP-D-glycero-beta-D-manno-heptose <=> ADP-L-glycero-beta-D-manno-heptose (R05176, EC 5.1.3.20). Catalysed by ADP-L-glycero-D-manno-heptose 6-epimerase: rfaD (Q9293_12685).

## UDP-Glc biosynthesis, Glc => UDP-Glc (module M00549, complete in this genome)
(1) alpha-D-Glucose => alpha-D-Glucose 6-phosphate. ATP + alpha-D-Glucose <=> ADP + alpha-D-Glucose 6-phosphate (R01786, EC 2.7.1.2). Catalysed by glucokinase: Q9293_18475; glucokinase: Q9293_00905, Q9293_02890, Q9293_03350, Q9293_09010, Q9293_11985, Q9293_14415, Q9293_14935.
(2) alpha-D-Glucose 6-phosphate => D-Glucose 1-phosphate. D-Glucose 1-phosphate <=> alpha-D-Glucose 6-phosphate (R00959, EC 5.4.2.2). Catalysed by phosphoglucomutase: Q9293_10375.
(3) D-Glucose 1-phosphate => UDP-glucose. UTP + D-Glucose 1-phosphate <=> Diphosphate + UDP-glucose (R00289, EC 2.7.7.9). Catalysed by UTP--glucose-1-phosphate uridylyltransferase: galU (Q9293_17685).

## GDP-D-Rha biosynthesis, GDP-Man => GDP-D-Rha (module M01018, complete in this genome)
(1) GDP-mannose => GDP-4-dehydro-6-deoxy-D-mannose. GDP-mannose <=> GDP-4-dehydro-6-deoxy-D-mannose + H2O (R00888, EC 4.2.1.47). Catalysed by GDPmannose 4,6-dehydratase: gmd (Q9293_07860).
(2) GDP-4-dehydro-6-deoxy-D-mannose => GDP-6-deoxy-D-mannose. GDP-6-deoxy-D-mannose + NAD+ <=> GDP-4-dehydro-6-deoxy-D-mannose + NADH + H+ (R03397, EC 1.1.1.281). Catalysed by GDP-4-dehydro-6-deoxy-D-mannose reductase: Q9293_00430. Alternatively: GDP-6-deoxy-D-mannose + NADP+ <=> GDP-4-dehydro-6-deoxy-D-mannose + NADPH + H+ (R03399, EC 1.1.1.281). Catalysed by GDP-4-dehydro-6-deoxy-D-mannose reductase: Q9293_00430.

## CMP-KDO biosynthesis, ribulose-5P => CMP-KDO (module M00063, complete in this genome)
(1) D-Ribulose 5-phosphate => D-Arabinose 5-phosphate. Reaction R01530.
(2) D-Arabinose 5-phosphate => 3-Deoxy-D-manno-octulosonate 8-phosphate. 3-Deoxy-D-manno-octulosonate 8-phosphate + Orthophosphate <=> Phosphoenolpyruvate + D-Arabinose 5-phosphate + H2O (R03254, EC 2.5.1.55). Catalysed by 2-dehydro-3-deoxyphosphooctonate aldolase (KDO 8-P synthase): kdsA (Q9293_01485).
(3) 3-Deoxy-D-manno-octulosonate 8-phosphate => 3-Deoxy-D-manno-octulosonate. Reaction R03350.
(4) 3-Deoxy-D-manno-octulosonate => CMP-3-deoxy-D-manno-octulosonate. CTP + 3-Deoxy-D-manno-octulosonate <=> Diphosphate + CMP-3-deoxy-D-manno-octulosonate (R03351, EC 2.7.7.38). Catalysed by 3-deoxy-manno-octulosonate cytidylyltransferase (CMP-KDO synthetase): kdsB (Q9293_08745).

## GDP-D-Rha4N biosynthesis, Fru-6P => GDP-D-Rha4N (module M01006, partly present)
(1) D-Fructose 6-phosphate <=> D-Mannose 6-phosphate. D-Mannose 6-phosphate <=> D-Fructose 6-phosphate (R00772, EC 5.3.1.8). Catalysed by mannose-1-phosphate guanylyltransferase / mannose-6-phosphate isomerase: Q9293_02895.
(2) D-Mannose 6-phosphate => D-Mannose 1-phosphate. Reaction R01818.
(3) D-Mannose 1-phosphate => GDP-mannose. GTP + D-Mannose 1-phosphate <=> Diphosphate + GDP-mannose (R00885, EC 2.7.7.13). Catalysed by mannose-1-phosphate guanylyltransferase / mannose-6-phosphate isomerase: Q9293_02895.
(4) GDP-mannose => GDP-4-dehydro-6-deoxy-D-mannose. Reaction R00888 (gmd), as in step 1 of module M01018.
(5) GDP-4-dehydro-6-deoxy-D-mannose => GDP-4-amino-4,6-dideoxy-alpha-D-mannose. Reaction R10460.

## UDP-GalNAcA biosynthesis, UDP-GlcNAc => UDP-GalNAcA (module M01036, partly present)
(1) UDP-N-acetyl-alpha-D-glucosamine => UDP-N-acetyl-2-amino-2-deoxy-D-glucuronate. UDP-N-acetyl-alpha-D-glucosamine + 2 NAD+ + H2O <=> UDP-N-acetyl-2-amino-2-deoxy-D-glucuronate + 2 NADH + 2 H+ (R00421, EC 1.1.1.136). Catalysed by UDP-N-acetyl-D-glucosamine/UDP-N-acetyl-D-galactosamine dehydrogenase: Q9293_10665.
(2) UDP-N-acetyl-2-amino-2-deoxy-D-glucuronate <=> UDP-N-acetyl-D-galactosaminuronic acid. Reaction R08706.
(3) From the substrate of step 1: UDP-N-acetyl-alpha-D-glucosamine <=> UDP-N-acetyl-D-galactosamine. Reaction R00418.
(4) UDP-N-acetyl-D-galactosamine => UDP-N-acetyl-D-galactosaminuronic acid. UDP-N-acetyl-D-galactosamine + 2 NAD+ + H2O <=> UDP-N-acetyl-D-galactosaminuronic acid + 2 NADH + 2 H+ (R06894, EC 1.1.1.-). Catalysed by UDP-N-acetyl-D-glucosamine/UDP-N-acetyl-D-galactosamine dehydrogenase: Q9293_10665.

## Further reactions
  dTDP-glucose => dTDP-4-oxo-6-deoxy-D-glucose. dTDP-glucose <=> dTDP-4-oxo-6-deoxy-D-glucose + H2O (R06513, EC 4.2.1.46). Catalysed by dTDP-glucose 4,6-dehydratase: rfbB (Q9293_16570).
  Sedoheptulose 7-phosphate <=> D-glycero-alpha-D-manno-Heptose 7-phosphate (R09769, EC 5.3.1.28). Catalysed by D-sedoheptulose 7-phosphate isomerase: gmhA.
  1,6-Anhydro-N-acetyl-beta-muramate => N-Acetylmuramic acid 6-phosphate. ATP + 1,6-Anhydro-N-acetyl-beta-muramate + H2O <=> ADP + N-Acetylmuramic acid 6-phosphate (R12755, EC 2.7.1.170). Catalysed by anhydro-N-acetylmuramic acid kinase: Q9293_06095.
  UDP-glucuronate => UDP-D-xylose. UDP-glucuronate <=> UDP-D-xylose + CO2 (R01384, EC 4.1.1.35). Catalysed by UDP-glucuronate decarboxylase: Q9293_07875.
  alpha-D-Galactose => alpha-D-Galactose 1-phosphate. ATP + alpha-D-Galactose <=> ADP + alpha-D-Galactose 1-phosphate (R01092, EC 2.7.1.6). Catalysed by galactokinase: galK (Q9293_18035).
  UDP-N-acetyl-alpha-D-glucosamine <=> UDP-N-acetyl-D-mannosamine (R00420, EC 5.1.3.14). Catalysed by UDP-N-acetylglucosamine 2-epimerase (non-hydrolysing): wecB (Q9293_07175), wecB (Q9293_16485).
  UDP-glucose <=> UDP-alpha-D-galactose (R00291, EC 5.1.3.2). Catalysed by UDP-glucose 4-epimerase: Q9293_00410.
  D-Glucose 1-phosphate => ADP-glucose. ATP + D-Glucose 1-phosphate <=> Diphosphate + ADP-glucose (R00948, EC 2.7.7.27). Catalysed by glucose-1-phosphate adenylyltransferase: glgC (Q9293_04985), glgC (Q9293_16290).
  alpha-D-Glucose 6-phosphate <=> D-Fructose 6-phosphate (R13199, EC 5.3.1.9). Catalysed by glucose-6-phosphate isomerase: Q9293_16280.

## Modules complete in this genome
  CMP-KDO biosynthesis, ribulose-5P => CMP-KDO (M00063)
  ADP-LDmanHep biosynthesis, sedoheptulose-7P => ADP-LDmanHep (M00064)
  UDP-Glc biosynthesis, Glc => UDP-Glc (M00549)
  UDP-Gal biosynthesis, Gal => UDP-Gal (M00554)
  dTDP-L-Rha biosynthesis, Glc-1P => dTDP-L-Rha (M00793)
  UDP-GlcNAc biosynthesis, prokaryotes, Fru-6P => UDP-GlcNAc (M00909)
  UDP-MurNAc biosynthesis, Fru-6P => UDP-MurNAc (M00995)
  GDP-D-Rha biosynthesis, GDP-Man => GDP-D-Rha (M01018)
